Pathway: Biosynthesis of secondary metabolites - Ferroplasma acidiphilum (part 2 of 2)
KEGG pathway fai01110
Organism: Ferroplasma acidiphilum (Prokaryotes > Archaea > Thermoplasmatota > Ferroplasma)
Genes are placed on KEGG's reference pathway by orthology. The organism may not use every step.

Further reactions:
- O-Acetyl-L-serine + Hydrogen sulfide <=> L-Cysteine. O-Acetyl-L-serine + Hydrogen sulfide <=> L-Cysteine + Acetate (R00897, EC 2.5.1.47). Catalysed by cysteine synthase: cysK (FAD_0825).
- trans,trans-Farnesyl diphosphate <=> all-trans-Octaprenyl diphosphate. trans,trans-Farnesyl diphosphate + 5 Isopentenyl diphosphate <=> all-trans-Octaprenyl diphosphate + 5 Diphosphate (R09248, EC 2.5.1.90). Catalysed by octaprenyl-diphosphate synthase: ispB (FAD_1515).
- S-Farnesyl protein <=> Protein C-terminal S-farnesyl-L-cysteine. S-Farnesyl protein + H2O <=> Protein C-terminal S-farnesyl-L-cysteine + Peptide (R09845, EC 3.4.24.84). Catalysed by STE24 endopeptidase: FAD_0242.
- Acetate <=> Acetyl-CoA. ATP + Acetate + CoA <=> AMP + Diphosphate + Acetyl-CoA (R00235, EC 6.2.1.1). Catalysed by acetyl-CoA synthetase: FAD_1022.
- Propanoyl-CoA + Acetyl-CoA <=> 2-Methylacetoacetyl-CoA. Propanoyl-CoA + Acetyl-CoA <=> CoA + 2-Methylacetoacetyl-CoA (R00927, EC 2.3.1.16). Catalysed by acetyl-CoA acyltransferase: FAD_0513, FAD_0980, FAD_1246.
- Malonyl-CoA <=> Dodecanoyl-[acyl-carrier protein]. Malonyl-CoA + Acetyl-CoA <=> Dodecanoyl-[acyl-carrier protein] (R11671). Catalysed by 3-oxoacyl-[acyl-carrier protein] reductase: FAD_0502, FAD_0696, FAD_1085, FAD_1114, FAD_1511.
- L-Aspartate <=> Oxaloacetate. L-Aspartate + 2-Oxoglutarate <=> Oxaloacetate + L-Glutamate (R00355, EC 2.6.1.1). Catalysed by aspartate aminotransferase: FAD_1098.
- Glycerone phosphate <=> sn-Glycerol 1-phosphate. sn-Glycerol 1-phosphate + NAD+ <=> Glycerone phosphate + NADH + H+ (R05679, EC 1.1.1.261). Catalysed by glycerol-1-phosphate dehydrogenase [NAD(P)+]: FAD_0289.
- sn-Glycerol 1-phosphate <=> 3-(O-Geranylgeranyl)-sn-glycerol 1-phosphate. Geranylgeranyl diphosphate + sn-Glycerol 1-phosphate <=> Diphosphate + 3-(O-Geranylgeranyl)-sn-glycerol 1-phosphate (R04158, EC 2.5.1.41). Catalysed by phosphoglycerol geranylgeranyltransferase: FAD_1427.
- 3-(O-Geranylgeranyl)-sn-glycerol 1-phosphate <=> 2,3-Bis-(O-geranylgeranyl)-sn-glycerol 1-phosphate. Geranylgeranyl diphosphate + 3-(O-Geranylgeranyl)-sn-glycerol 1-phosphate <=> Diphosphate + 2,3-Bis-(O-geranylgeranyl)-sn-glycerol 1-phosphate (R04520, EC 2.5.1.42). Catalysed by geranylgeranylglycerol-phosphate geranylgeranyltransferase: FAD_1222.
- 2,3-Bis-(O-geranylgeranyl)-sn-glycerol 1-phosphate <=> CDP-2,3-bis-(O-geranylgeranyl)-sn-glycerol. CTP + 2,3-Bis-(O-geranylgeranyl)-sn-glycerol 1-phosphate <=> Diphosphate + CDP-2,3-bis-(O-geranylgeranyl)-sn-glycerol (R08966, EC 2.7.7.67). Catalysed by CDP-2,3-bis-(O-geranylgeranyl)-sn-glycerol synthase: FAD_0022.
- 2,3-Bis-(O-geranylgeranyl)-sn-glycerol 1-phosphate <=> 2,3-Bis-(O-phytanyl)-sn-glycerol 1-phosphate. 2,3-Bis-(O-phytanyl)-sn-glycerol 1-phosphate + 8 NAD+ <=> 2,3-Bis-(O-geranylgeranyl)-sn-glycerol 1-phosphate + 8 NADH + 8 H+ (R10325, EC 1.3.1.101). Catalysed by digeranylgeranylglycerophospholipid reductase: FAD_1079.
- 2,3-Bis-(O-geranylgeranyl)-sn-glycerol 1-phosphate <=> 2,3-Bis-(O-phytanyl)-sn-glycerol 1-phosphate. 2,3-Bis-(O-phytanyl)-sn-glycerol 1-phosphate + 8 NADP+ <=> 2,3-Bis-(O-geranylgeranyl)-sn-glycerol 1-phosphate + 8 NADPH + 8 H+ (R10326, EC 1.3.1.101). Catalysed by digeranylgeranylglycerophospholipid reductase: FAD_1079.
- 2,3-Bis-(O-geranylgeranyl)-sn-glycerol 1-phosphate <=> 2,3-Bis-(O-phytanyl)-sn-glycerol 1-phosphate. 2,3-Bis-(O-phytanyl)-sn-glycerol 1-phosphate + Acceptor <=> 2,3-Bis-(O-geranylgeranyl)-sn-glycerol 1-phosphate + Reduced acceptor (R10331, EC 1.3.7.11). Catalysed by digeranylgeranylglycerophospholipid reductase: FAD_1079.
- Glycerone phosphate <=> sn-Glycerol 1-phosphate. sn-Glycerol 1-phosphate + NADP+ <=> Glycerone phosphate + NADPH + H+ (R05680, EC 1.1.1.261). Catalysed by glycerol-1-phosphate dehydrogenase [NAD(P)+]: FAD_0289.
- Pyruvate <=> Phosphoenolpyruvate. ATP + Pyruvate + H2O <=> AMP + Phosphoenolpyruvate + Orthophosphate (R00199, EC 2.7.9.2). Catalysed by pyruvate, water dikinase: FAD_1233.
- Pyruvate <=> Phosphoenolpyruvate. ATP + Pyruvate <=> ADP + Phosphoenolpyruvate (R00200, EC 2.7.1.40). Catalysed by pyruvate kinase: FAD_1603.
- Pyruvate <=> Acetyl-CoA. Pyruvate + CoA + NAD+ <=> Acetyl-CoA + CO2 + NADH + H+ (R00209, EC 1.2.1.104). Catalysed by pyruvate dehydrogenase E1 component subunit alpha: FAD_1756; pyruvate dehydrogenase E1 component subunit beta: FAD_1757; dihydrolipoyl dehydrogenase: FAD_1759; pyruvate dehydrogenase E2 component (dihydrolipoyllysine-residue acetyltransferase): FAD_1758.
- Pyruvate <=> Acetyl-CoA. 2 Reduced ferredoxin + Acetyl-CoA + CO2 + 2 H+ <=> 2 Oxidized ferredoxin + Pyruvate + CoA (R01196, EC 1.2.7.11). Catalysed by 2-oxoglutarate/2-oxoacid ferredoxin oxidoreductase subunit alpha: FAD_0567, FAD_0712; 2-oxoglutarate/2-oxoacid ferredoxin oxidoreductase subunit beta: FAD_0568, FAD_0713.
- Oxaloacetate <=> Phosphoenolpyruvate. GTP + Oxaloacetate <=> GDP + Phosphoenolpyruvate + CO2 (R00431, EC 4.1.1.32). Catalysed by phosphoenolpyruvate carboxykinase (GTP): FAD_1050.
- Oxaloacetate <=> Phosphoenolpyruvate. ITP + Oxaloacetate <=> IDP + Phosphoenolpyruvate + CO2 (R00726, EC 4.1.1.32). Catalysed by phosphoenolpyruvate carboxykinase (GTP): FAD_1050.
- 4-Coumarate <=> 4-Hydroxystyrene. 4-Coumarate <=> 4-Hydroxystyrene + CO2 (R02952, EC 4.1.1.102). Catalysed by flavin prenyltransferase: FAD_0270.
- L-Tyrosine <=> 3-(4-Hydroxyphenyl)pyruvate. L-Tyrosine + 2-Oxoglutarate <=> 3-(4-Hydroxyphenyl)pyruvate + L-Glutamate (R00734, EC 2.6.1.1, 2.6.1.9). Catalysed by aspartate aminotransferase: FAD_1098; histidinol-phosphate aminotransferase: FAD_1384.
- 3-[(1-Carboxyvinyl)oxy]benzoate <=> 6-Amino-6-deoxyfutalosine. S-Adenosyl-L-methionine + 3-[(1-Carboxyvinyl)oxy]benzoate + H2O <=> 6-Amino-6-deoxyfutalosine + L-Methionine + HCO3- (R10667, EC 2.5.1.120). Catalysed by aminodeoxyfutalosine synthase: FAD_1708.
- Dehypoxanthine futalosine <=> Cyclic dehypoxanthine futalosine. Dehypoxanthine futalosine + S-Adenosyl-L-methionine <=> Cyclic dehypoxanthine futalosine + 5'-Deoxyadenosine + L-Methionine (R08588, EC 1.21.98.1). Catalysed by cyclic dehypoxanthinyl futalosine synthase: FAD_1710.
- Cyclic dehypoxanthine futalosine <=> 1,4-Dihydroxy-6-naphthoate. Cyclic dehypoxanthine futalosine <=> 1,4-Dihydroxy-6-naphthoate + Glycerone (R08589, EC 4.1.99.29). Catalysed by 5,8-dihydroxy-2-naphthoate synthase: FAD_0053.
- 2-Oxoglutarate <=> Succinyl-CoA. 2 Reduced ferredoxin + Succinyl-CoA + CO2 + 2 H+ <=> 2 Oxidized ferredoxin + 2-Oxoglutarate + CoA (R01197, EC 1.2.7.11, 1.2.7.3). Catalysed by 2-oxoglutarate/2-oxoacid ferredoxin oxidoreductase subunit alpha: FAD_0567, FAD_0712; 2-oxoglutarate/2-oxoacid ferredoxin oxidoreductase subunit beta: FAD_0568, FAD_0713.
- 2-Oxoglutarate <=> Succinyl-CoA. 2-Oxoglutarate + CoA + NAD+ <=> Succinyl-CoA + CO2 + NADH + H+ (R08549, EC 1.2.1.105). Catalysed by dihydrolipoyl dehydrogenase: FAD_1759.
- Uroporphyrinogen I <=> Coproporphyrinogen I. Uroporphyrinogen I <=> Coproporphyrinogen I + 4 CO2 (R04972, EC 4.1.1.37). Catalysed by uroporphyrinogen decarboxylase: FAD_0463.
- Protoporphyrin <=> Magnesium protoporphyrin. ATP + Protoporphyrin + Magnesium cation + H2O <=> ADP + Orthophosphate + Magnesium protoporphyrin + 2 H+ (R03877, EC 6.6.1.1). Catalysed by magnesium chelatase subunit D: FAD_0586.
- Heme <=> Heme O. Heme + H2O + trans,trans-Farnesyl diphosphate <=> Heme O + Diphosphate (R07411, EC 2.5.1.141). Catalysed by heme o synthase: FAD_0156, ubiA (FAD_0218).
- 3-Phospho-D-glycerate <=> 3-Phospho-D-glyceroyl phosphate. ATP + 3-Phospho-D-glycerate <=> ADP + 3-Phospho-D-glyceroyl phosphate (R01512, EC 2.7.2.3). Catalysed by phosphoglycerate kinase: pgk (FAD_0399).
- 3-Phospho-D-glycerate <=> 3-Phosphonooxypyruvate. 3-Phospho-D-glycerate + NAD+ <=> 3-Phosphonooxypyruvate + NADH + H+ (R01513, EC 1.1.1.95). Catalysed by D-3-phosphoglycerate dehydrogenase / 2-oxoglutarate reductase: FAD_0117.
- L-Serine <=> Pyruvate. L-Serine <=> Pyruvate + Ammonia (R00220, EC 4.3.1.19). Catalysed by threonine dehydratase: FAD_1556.
- L-Serine <=> O-Phospho-L-serine. O-Phospho-L-serine + H2O <=> L-Serine + Orthophosphate (R00582, EC 3.1.3.3). Catalysed by phosphoserine phosphatase: FAD_1135, FAD_1533.
- 2-(2'-Methylthio)ethylmalic acid <=> 3-(2'-Methylthio)ethylmalic acid (R08620, EC 4.2.1.170). Catalysed by 3-isopropylmalate/(R)-2-methylmalate dehydratase large subunit: FAD_1789, lysT.
- L-Homocysteine <=> L-Methionine. 5-Methyltetrahydropteroyltri-L-glutamate + L-Homocysteine <=> Tetrahydropteroyltri-L-glutamate + L-Methionine (R04405, EC 2.1.1.14). Catalysed by 5-methyltetrahydropteroyltriglutamate--homocysteine methyltransferase: FAD_0273, FAD_0274.
- D-Glycerate <=> 2-Phospho-D-glycerate. D-Glycerate + ATP <=> 2-Phospho-D-glycerate + ADP (R08572, EC 2.7.1.165). Catalysed by glycerate 2-kinase: FAD_0831.
- 2-Phospho-D-glycerate <=> Phosphoenolpyruvate. 2-Phospho-D-glycerate <=> Phosphoenolpyruvate + H2O (R00658, EC 4.2.1.11). Catalysed by enolase 1/2/3: FAD_0349.
- 2-Phospho-D-glycerate <=> 3-Phospho-D-glycerate (R01518, EC 5.4.2.11, 5.4.2.12). Catalysed by 2,3-bisphosphoglycerate-dependent phosphoglycerate mutase: FAD_0425, FAD_1169, FAD_1350; 2,3-bisphosphoglycerate-independent phosphoglycerate mutase: FAD_0440.
- Ammonia <=> Carbamoyl phosphate. ATP + Ammonia + HCO3- <=> ADP + Carbamoyl phosphate + H2O (R00150, EC 2.7.2.2). Catalysed by carbamate kinase: FAD_0067.
- Ammonia <=> L-Glutamine. L-Glutamine + H2O <=> L-Glutamate + Ammonia (R00256, EC 3.5.1.2, 6.3.5.5). Catalysed by carbamoyl-phosphate synthase large subunit: FAD_1155; carbamoyl-phosphate synthase small subunit: FAD_1154; phosphoribosylformylglycinamidine synthase subunit PurQ / glutaminase: FAD_0330.
- L-Proline <=> (S)-1-Pyrroline-5-carboxylate. L-Proline + NAD+ <=> (S)-1-Pyrroline-5-carboxylate + NADH + H+ (R01248, EC 1.5.1.2). Catalysed by pyrroline-5-carboxylate reductase: FAD_0380.
- L-Proline <=> (S)-1-Pyrroline-5-carboxylate. L-Proline + NADP+ <=> (S)-1-Pyrroline-5-carboxylate + NADPH + H+ (R01251, EC 1.5.1.2). Catalysed by pyrroline-5-carboxylate reductase: FAD_0380.
- ATP + Glycerol <=> ADP + sn-Glycerol 3-phosphate (R00847, EC 2.7.1.30). Catalysed by glycerol kinase: FAD_0810.
- ADP <=> ATP. ATP + H2O <=> ADP + Orthophosphate (R00086, EC 3.6.1.15). Catalysed by nucleoside-triphosphatase: FAD_1425.
- 1,2-Diacyl-sn-glycerol <=> Phosphatidate. ATP + 1,2-Diacyl-sn-glycerol <=> ADP + Phosphatidate (R02240, EC 2.7.1.107). Catalysed by diacylglycerol kinase (ATP): FAD_1113.
- ADP <=> ATP. ATP + NDP <=> ADP + Nucleoside triphosphate (R00331, EC 2.7.4.6). Catalysed by nucleoside-diphosphate kinase: FAD_0592.
- S-Adenosylmethioninamine + Putrescine <=> Spermidine. S-Adenosylmethioninamine + Putrescine <=> 5'-Methylthioadenosine + Spermidine (R01920, EC 2.5.1.16). Catalysed by spermidine synthase: FAD_0132.
- sn-Glycerol 3-phosphate <=> Glycerone phosphate. sn-Glycerol 3-phosphate + FAD <=> Glycerone phosphate + FADH2 (R00848, EC 1.1.5.3). Catalysed by glycerol-3-phosphate dehydrogenase: FAD_1381.
- D-Ribulose 5-phosphate <=> D-Xylulose 5-phosphate (R01529, EC 5.1.3.1). Catalysed by ribulose-phosphate 3-epimerase: FAD_0295.
- 2-Polyprenyl-6-methoxy-1,4-benzoquinone <=> 2-Polyprenyl-3-methyl-6-methoxy-1,4-benzoquinone. 2-Polyprenyl-6-methoxy-1,4-benzoquinone + S-Adenosyl-L-methionine <=> 2-Polyprenyl-3-methyl-6-methoxy-1,4-benzoquinone + S-Adenosyl-L-homocysteine (R08774). Catalysed by demethylmenaquinone methyltransferase / 2-methoxy-6-polyprenyl-1,4-benzoquinol methylase: FAD_0608.
- D-Fructose 1,6-bisphosphate <=> Glycerone phosphate + D-Glyceraldehyde 3-phosphate (R01068, EC 4.1.2.13). Catalysed by fructose 1,6-bisphosphate aldolase/phosphatase: FAD_0332.
- D-Glyceraldehyde 3-phosphate <=> Glycerone phosphate (R01015, EC 5.3.1.1). Catalysed by triosephosphate isomerase (TIM): FAD_0107.
- D-Glyceraldehyde 3-phosphate <=> 3-Phospho-D-glyceroyl phosphate. D-Glyceraldehyde 3-phosphate + Orthophosphate + NAD+ <=> 3-Phospho-D-glyceroyl phosphate + NADH + H+ (R01061, EC 1.2.1.59). Catalysed by glyceraldehyde-3-phosphate dehydrogenase (NAD(P)+) (phosphorylating): FAD_0549.
- D-Glyceraldehyde 3-phosphate <=> 3-Phospho-D-glyceroyl phosphate. D-Glyceraldehyde 3-phosphate + Orthophosphate + NADP+ <=> 3-Phospho-D-glyceroyl phosphate + NADPH + H+ (R01063, EC 1.2.1.59). Catalysed by glyceraldehyde-3-phosphate dehydrogenase (NAD(P)+) (phosphorylating): FAD_0549.
- D-Glyceraldehyde 3-phosphate + D-Fructose 6-phosphate <=> D-Erythrose 4-phosphate + D-Xylulose 5-phosphate. D-Fructose 6-phosphate + D-Glyceraldehyde 3-phosphate <=> D-Erythrose 4-phosphate + D-Xylulose 5-phosphate (R01067, EC 2.2.1.1). Catalysed by transketolase: FAD_1476, FAD_1477.
- D-Glyceraldehyde 3-phosphate + Sedoheptulose 7-phosphate <=> D-Xylulose 5-phosphate + D-Ribose 5-phosphate. Sedoheptulose 7-phosphate + D-Glyceraldehyde 3-phosphate <=> D-Ribose 5-phosphate + D-Xylulose 5-phosphate (R01641, EC 2.2.1.1). Catalysed by transketolase: FAD_1476, FAD_1477.
- D-Ribose 5-phosphate <=> 5-Phospho-alpha-D-ribose 1-diphosphate. ATP + D-Ribose 5-phosphate <=> AMP + 5-Phospho-alpha-D-ribose 1-diphosphate (R01049, EC 2.7.6.1). Catalysed by ribose-phosphate pyrophosphokinase: FAD_0008.
- D-Ribose 5-phosphate <=> D-Ribulose 5-phosphate (R01056, EC 5.3.1.6). Catalysed by ribose 5-phosphate isomerase A: FAD_1733.
- D-Glyceraldehyde 3-phosphate + Sedoheptulose 7-phosphate <=> D-Erythrose 4-phosphate + D-Fructose 6-phosphate. Sedoheptulose 7-phosphate + D-Glyceraldehyde 3-phosphate <=> D-Erythrose 4-phosphate + D-Fructose 6-phosphate (R08575, EC 2.2.1.2). Catalysed by transaldolase: FAD_1201, FAD_1475.
- D-Fructose 6-phosphate <=> D-Fructose 1,6-bisphosphate. D-Fructose 1,6-bisphosphate + H2O <=> D-Fructose 6-phosphate + Orthophosphate (R00762, EC 3.1.3.11). Catalysed by fructose 1,6-bisphosphate aldolase/phosphatase: FAD_0332.
- L-2-Aminoadipate <=> 2-Oxoadipate. L-2-Aminoadipate + 2-Oxoglutarate <=> 2-Oxoadipate + L-Glutamate (R01939, EC 2.6.1.39). Catalysed by 2-aminoadipate transaminase: lysN.
- 2-Oxoadipate <=> Glutaryl-CoA. 2-Oxoadipate + CoA + NAD+ <=> Glutaryl-CoA + CO2 + NADH + H+ (R01933, EC 1.2.1.-). Catalysed by dihydrolipoyl dehydrogenase: FAD_1759.
- Indole <=> L-Tryptophan. L-Serine + Indole <=> L-Tryptophan + H2O (R00674, EC 4.2.1.20). Catalysed by tryptophan synthase alpha chain: FAD_0105; tryptophan synthase beta chain: FAD_0106.
- S-Adenosyl-L-methionine <=> S-Adenosylmethioninamine. S-Adenosyl-L-methionine + H+ <=> S-Adenosylmethioninamine + CO2 (R00178, EC 4.1.1.50). Catalysed by S-adenosylmethionine decarboxylase: FAD_0595.
- L-Arginine <=> L-Citrulline. L-Arginine + H2O <=> L-Citrulline + Ammonia (R00552, EC 3.5.3.6). Catalysed by arginine deiminase: FAD_0428.
- L-Arginine <=> Agmatine. L-Arginine <=> Agmatine + CO2 (R00566, EC 4.1.1.19). Catalysed by arginine decarboxylase: FAD_0310.
- Agmatine <=> Putrescine. Agmatine + H2O <=> Putrescine + Urea (R01157, EC 3.5.3.11). Catalysed by agmatinase: FAD_0225.
- Isocitrate <=> Oxalosuccinate. Isocitrate + NADP+ <=> Oxalosuccinate + NADPH + H+ (R01899, EC 1.1.1.42). Catalysed by isocitrate dehydrogenase: FAD_1287, FAD_1632.
- Oxalosuccinate <=> 2-Oxoglutarate. Oxalosuccinate <=> 2-Oxoglutarate + CO2 (R00268, EC 1.1.1.42). Catalysed by isocitrate dehydrogenase: FAD_1287, FAD_1632.
- D-Glucose 1-phosphate <=> alpha-D-Glucose 6-phosphate (R00959, EC 5.4.2.2). Catalysed by phosphomannomutase / phosphoglucomutase: FAD_0602.
- alpha-D-Glucose 6-phosphate <=> beta-D-Glucose 6-phosphate (R02739, EC 5.3.1.9). Catalysed by glucose/mannose-6-phosphate isomerase: FAD_0562.
- alpha-D-Glucose 6-phosphate <=> beta-D-Fructose 6-phosphate (R02740, EC 5.3.1.9). Catalysed by glucose/mannose-6-phosphate isomerase: FAD_0562.
- alpha-D-Glucose 6-phosphate <=> D-Fructose 6-phosphate (R13199, EC 5.3.1.9). Catalysed by glucose/mannose-6-phosphate isomerase: FAD_0562.
- D-Glucose 1-phosphate <=> D-Glucose 6-phosphate (R08639, EC 5.4.2.2). Catalysed by phosphomannomutase / phosphoglucomutase: FAD_0602.
- D-Glucose 6-phosphate <=> D-Glucose. ATP + D-Glucose <=> ADP + D-Glucose 6-phosphate (R00299, EC 2.7.1.2). Catalysed by glucokinase: FAD_0277.
- D-Glucose <=> D-Glucono-1,5-lactone. D-Glucose + NADP+ <=> D-Glucono-1,5-lactone + NADPH + H+ (R07147, EC 1.1.1.359, 1.1.1.360). Catalysed by glucose/galactose 1-dehydrogenase (NADP+): FAD_1215; aldose 1-dehydrogenase [NAD(P)+]: FAD_1034.
- D-Glucose 6-phosphate <=> D-Fructose 6-phosphate (R00771, EC 5.3.1.9). Catalysed by glucose/mannose-6-phosphate isomerase: FAD_0562.
- Starch <=> Maltose + Dextrin. Starch <=> Dextrin + Maltose (R02112, EC 3.2.1.1). Catalysed by alpha-amylase: FAD_0364.
- Maltodextrin <=> Maltose. Maltodextrin + H2O <=> Maltose (R11262, EC 3.2.1.1). Catalysed by alpha-amylase: FAD_0364.
- alpha,alpha-Trehalose <=> D-Glucose. alpha,alpha-Trehalose + H2O <=> 2 D-Glucose (R00010, EC 3.2.1.28). Catalysed by alpha,alpha-trehalase: FAD_1032.
- O-Succinyl-L-homoserine <=> Succinate + L-Cystathionine. O-Succinyl-L-homoserine + L-Cysteine <=> L-Cystathionine + Succinate (R03260, EC 2.5.1.48). Catalysed by cystathionine gamma-synthase: FAD_0279, FAD_1809.
- Succinate <=> Succinyl-CoA. ATP + Succinate + CoA <=> ADP + Orthophosphate + Succinyl-CoA (R00405, EC 6.2.1.5). Catalysed by succinyl-CoA synthetase alpha subunit: FAD_0710; succinyl-CoA synthetase beta subunit: FAD_0709.
- Succinate <=> Fumarate. Quinone + Succinate <=> Hydroquinone + Fumarate (R02164, EC 1.3.5.1). Catalysed by succinate dehydrogenase flavoprotein subunit: FAD_0717; succinate dehydrogenase iron-sulfur subunit: FAD_0716; succinate dehydrogenase cytochrome b subunit: FAD_0715; succinate dehydrogenase subunit D: FAD_0714.
- L-Threonine <=> 2-Oxobutanoate. L-Threonine <=> 2-Oxobutanoate + Ammonia (R00996, EC 4.3.1.19). Catalysed by threonine dehydratase: FAD_1556.
- Penicillin <=> 6-Aminopenicillanate. Penicillin + H2O <=> Carboxylate + 6-Aminopenicillanate (R02170, EC 3.5.1.11). Catalysed by penicillin G amidase: FAD_1334.
- Fe-coproporphyrin III <=> Coproporphyrin III. Fe-coproporphyrin III + 2 H+ <=> Coproporphyrin III + Fe2+ (R11329, EC 4.99.1.9). Catalysed by protoporphyrin/coproporphyrin ferrochelatase: FAD_0464.
- Aminofructose 6-phosphate <=> Iminoerythrose 4-phosphate. Aminofructose 6-phosphate + D-Ribose 5-phosphate <=> Iminoerythrose 4-phosphate + Sedoheptulose 7-phosphate (R06590, EC 2.2.1.1). Catalysed by transketolase: FAD_1476, FAD_1477.
- AMP <=> ADP. ATP + AMP <=> 2 ADP (R00127, EC 2.7.4.3). Catalysed by adenylate kinase: FAD_0183; adenylate kinase: FAD_0571.
- IMP <=> 1-(5'-Phosphoribosyl)-5-formamido-4-imidazolecarboxamide. IMP + H2O <=> 1-(5'-Phosphoribosyl)-5-formamido-4-imidazolecarboxamide (R01127, EC 3.5.4.10). Catalysed by phosphoribosylaminoimidazolecarboxamide formyltransferase / IMP cyclohydrolase: FAD_1332.
- IMP <=> Xanthosine 5'-phosphate. IMP + NAD+ + H2O <=> Xanthosine 5'-phosphate + NADH + H+ (R01130, EC 1.1.1.205). Catalysed by IMP dehydrogenase: FAD_1784.
- Xanthosine 5'-phosphate <=> Xanthosine. Xanthosine 5'-phosphate + H2O <=> Xanthosine + Orthophosphate (R02719, EC 3.1.3.5). Catalysed by 5'/3'-nucleotidase: FAD_1140.
- L-Asparagine <=> L-Aspartate. L-Asparagine + H2O <=> L-Aspartate + Ammonia (R00485, EC 3.5.1.1). Catalysed by L-asparaginase / beta-aspartyl-peptidase: FAD_0775.
- L-Asparagine <=> L-Aspartate. ATP + L-Aspartate + L-Glutamine + H2O <=> AMP + Diphosphate + L-Asparagine + L-Glutamate (R00578, EC 6.3.5.4). Catalysed by asparagine synthase (glutamine-hydrolysing): FAD_1364.
- 5-Phosphoribosylamine <=> 5-Phospho-alpha-D-ribose 1-diphosphate. 5-Phosphoribosylamine + Diphosphate + L-Glutamate <=> L-Glutamine + 5-Phospho-alpha-D-ribose 1-diphosphate + H2O (R01072, EC 2.4.2.14). Catalysed by amidophosphoribosyltransferase: FAD_0188.
- Butanoyl-CoA <=> Crotonoyl-CoA. Butanoyl-CoA + FAD <=> FADH2 + Crotonoyl-CoA (R01175, EC 1.3.8.7). Catalysed by acyl-CoA dehydrogenase: FAD_1664.
- alpha-D-Glucose <=> beta-D-Glucose (R01602, EC 5.1.3.3). Catalysed by aldose 1-epimerase: FAD_0738, FAD_1577.
- beta-D-Glucose <=> beta-D-Glucose 6-phosphate. ATP + beta-D-Glucose <=> ADP + beta-D-Glucose 6-phosphate (R01600, EC 2.7.1.2). Catalysed by glucokinase: FAD_0277.
- alpha-D-Glucose <=> alpha-D-Glucose 6-phosphate. ATP + alpha-D-Glucose <=> ADP + alpha-D-Glucose 6-phosphate (R01786, EC 2.7.1.2). Catalysed by glucokinase: FAD_0277.
- (S)-2-Methylbutanoyl-CoA <=> 2-Methylbut-2-enoyl-CoA. (S)-2-Methylbutanoyl-CoA + Acceptor <=> 2-Methylbut-2-enoyl-CoA + Reduced acceptor (R03172, EC 1.3.8.7). Catalysed by acyl-CoA dehydrogenase: FAD_1664.
- 5-Phosphoribosylamine <=> 5'-Phosphoribosylglycinamide. ATP + 5-Phosphoribosylamine + Glycine <=> ADP + Orthophosphate + 5'-Phosphoribosylglycinamide (R04144, EC 6.3.4.13). Catalysed by phosphoribosylamine---glycine ligase: FAD_0466.
- 5'-Phosphoribosylglycinamide <=> 5'-Phosphoribosyl-N-formylglycinamide. 10-Formyltetrahydrofolate + 5'-Phosphoribosylglycinamide <=> Tetrahydrofolate + 5'-Phosphoribosyl-N-formylglycinamide (R04325, EC 2.1.2.2). Catalysed by phosphoribosylglycinamide formyltransferase 1: FAD_1704.
- 5'-Phosphoribosyl-N-formylglycinamide <=> 2-(Formamido)-N1-(5'-phosphoribosyl)acetamidine. ATP + 5'-Phosphoribosyl-N-formylglycinamide + L-Glutamine + H2O <=> ADP + Orthophosphate + 2-(Formamido)-N1-(5'-phosphoribosyl)acetamidine + L-Glutamate (R04463, EC 6.3.5.3). Catalysed by phosphoribosylformylglycinamidine synthase subunit PurS: FAD_1430; phosphoribosylformylglycinamidine synthase subunit PurQ / glutaminase: FAD_0330; phosphoribosylformylglycinamidine synthase subunit PurL: FAD_1431.
- 2-(Formamido)-N1-(5'-phosphoribosyl)acetamidine <=> Aminoimidazole ribotide. ATP + 2-(Formamido)-N1-(5'-phosphoribosyl)acetamidine <=> ADP + Orthophosphate + Aminoimidazole ribotide (R04208, EC 6.3.3.1). Catalysed by phosphoribosylformylglycinamidine cyclo-ligase: purM (FAD_1853).
- Aminoimidazole ribotide <=> 5-Carboxyamino-1-(5-phospho-D-ribosyl)imidazole. ATP + Aminoimidazole ribotide + HCO3- <=> ADP + Orthophosphate + 5-Carboxyamino-1-(5-phospho-D-ribosyl)imidazole (R07404, EC 6.3.4.18). Catalysed by 5-(carboxyamino)imidazole ribonucleotide synthase: FAD_1149.
- 5-Carboxyamino-1-(5-phospho-D-ribosyl)imidazole <=> 1-(5-Phospho-D-ribosyl)-5-amino-4-imidazolecarboxylate (R07405, EC 5.4.99.18). Catalysed by 5-(carboxyamino)imidazole ribonucleotide mutase: FAD_1148.
- 1-(5-Phospho-D-ribosyl)-5-amino-4-imidazolecarboxylate <=> 1-(5'-Phosphoribosyl)-5-amino-4-(N-succinocarboxamide)-imidazole. ATP + 1-(5-Phospho-D-ribosyl)-5-amino-4-imidazolecarboxylate + L-Aspartate <=> ADP + Orthophosphate + 1-(5'-Phosphoribosyl)-5-amino-4-(N-succinocarboxamide)-imidazole (R04591, EC 6.3.2.6). Catalysed by phosphoribosylaminoimidazole-succinocarboxamide synthase: FAD_1168.
- 1-(5'-Phosphoribosyl)-5-amino-4-(N-succinocarboxamide)-imidazole <=> 1-(5'-Phosphoribosyl)-5-amino-4-imidazolecarboxamide. 1-(5'-Phosphoribosyl)-5-amino-4-(N-succinocarboxamide)-imidazole <=> Fumarate + 1-(5'-Phosphoribosyl)-5-amino-4-imidazolecarboxamide (R04559, EC 4.3.2.2). Catalysed by adenylosuccinate lyase: FAD_1438.
- 1-(5'-Phosphoribosyl)-5-amino-4-imidazolecarboxamide <=> 1-(5'-Phosphoribosyl)-5-formamido-4-imidazolecarboxamide. 10-Formyltetrahydrofolate + 1-(5'-Phosphoribosyl)-5-amino-4-imidazolecarboxamide <=> Tetrahydrofolate + 1-(5'-Phosphoribosyl)-5-formamido-4-imidazolecarboxamide (R04560, EC 2.1.2.3). Catalysed by phosphoribosylaminoimidazolecarboxamide formyltransferase / IMP cyclohydrolase: FAD_1332.
- 2-Octaprenyl-6-methoxy-1,4-benzoquinone <=> 2-Octaprenyl-3-methyl-6-methoxy-1,4-benzoquinone. 2-Octaprenyl-6-methoxy-1,4-benzoquinone + S-Adenosyl-L-methionine <=> 2-Octaprenyl-3-methyl-6-methoxy-1,4-benzoquinone + S-Adenosyl-L-homocysteine (R04990). Catalysed by demethylmenaquinone methyltransferase / 2-methoxy-6-polyprenyl-1,4-benzoquinol methylase: FAD_0608.
- Sucrose <=> D-Fructose. Sucrose + H2O <=> D-Fructose + D-Glucose (R00801, EC 3.2.1.20). Catalysed by alpha-glucosidase: malA (FAD_1031).
- UDP-glucose <=> alpha,alpha'-Trehalose 6-phosphate. UDP-glucose + alpha-D-Glucose 6-phosphate <=> UDP + alpha,alpha'-Trehalose 6-phosphate (R02737, EC 2.4.1.15). Catalysed by trehalose 6-phosphate synthase/phosphatase: FAD_0494.
- alpha,alpha'-Trehalose 6-phosphate <=> alpha,alpha-Trehalose. alpha,alpha'-Trehalose 6-phosphate + H2O <=> alpha,alpha-Trehalose + Orthophosphate (R02778, EC 3.1.3.12). Catalysed by trehalose 6-phosphate phosphatase: FAD_0495; trehalose 6-phosphate synthase/phosphatase: FAD_0494.
- Links UDP-glucose and UDP-6-sulfoquinovose. UDP-glucose + Sulfite <=> UDP-6-sulfoquinovose + H2O (R05775, EC 3.13.1.1). Catalysed by UDP-sulfoquinovose synthase: FAD_1372.
- Enzyme N6-(dihydrolipoyl)lysine + NAD+ <=> Enzyme N6-(lipoyl)lysine + NADH + H+ (R07618, EC 1.8.1.4). Catalysed by dihydrolipoyl dehydrogenase: FAD_1759.

Other genes on the map:
- lysZ (FAD_0506): N-acetylaminoadipate kinase [K05828; EC 2.7.2.17, 2.7.2.19]
- lysY (FAD_0505): N-acetyl-alpha-aminoadipate-phosphate reductase [K05829; EC 1.2.1.103, 1.2.1.106]
- lysJ (FAD_0507): N2-acetyl-alpha-aminoadipate semialdehyde transaminase [K05830; EC 2.6.1.118, 2.6.1.124]

Modules complete in this genome:
- Tryptophan biosynthesis, chorismate => tryptophan (M00023)
- C10-C20 isoprenoid biosynthesis, bacteria (M00364)
- C10-C20 isoprenoid biosynthesis, archaea (M00365)
- Threonine biosynthesis, aspartate => homoserine => threonine (M00018)
- Leucine biosynthesis, 2-oxoisovalerate => 2-oxoisocaproate (M00432)
- C5 isoprenoid biosynthesis, mevalonate pathway, archaea (M00849)
- dTDP-L-Rha biosynthesis, Glc-1P => dTDP-L-Rha (M00793)
